superpathway of chorismate metabolism in an organism or community that the file does not name
Subsystem of bin35.mdl (vicru93/Community-scale-metabolic-modelling-in-AD), a genome-scale metabolic model of an organism or community that the file does not name. It holds 3 reactions.
The model file names no subsystems; reactions are grouped by the subsystem or pathway that their identifiers have in BiGG, VMH, KEGG or MetaCyc, so a group may be only a fragment of its pathway.

1. 1,4-dihydroxy-2-naphthoate octaprenyltransferase, EC 2.5.1.74
   1-4-Dihydroxy-2-naphthoate + Farnesylfarnesylgeraniol -> CO2 + PPi + 2-Demethylmenaquinol 8  (cytosol)

2. 5-demethylubiquinone-8 methyltransferase, EC 2.1.1.64
   2-Octaprenyl-3-methyl-5-hydroxy-6-methoxy-1,4-benzoquinol + S-Adenosyl-L-methionine -> S-Adenosyl-homocysteine + H+ + Ubiquinol-8  (cytosol)

3. 2-Octaprenyl-6-methoxy-benzoquinol methylase, EC 2.1.1.201
   S-Adenosyl-L-methionine + 2-Octaprenyl-6-methoxy-1,4-benzoquinol -> S-Adenosyl-homocysteine + H+ + 2-Octaprenyl3-methyl-6-methoxy- 1,4-benzoquinol  (cytosol)